Staphylococcus aureus subsp. aureus COL (ModelSEED/ProjectNotebooks): Transport
Organism: Staphylococcus aureus subsp. aureus COL
154 reactions and 155 genes.
The model file names no subsystems; reactions are grouped by the subsystem or pathway that their identifiers have in BiGG, VMH, KEGG or MetaCyc, so a group may be only a fragment of its pathway.

reaction | equation | compartment | EC | gene rule | PMID
Putrescine-ABC transport | Putrescine [extracellular space] + H2O [cytosol] + ATP [cytosol] → ADP [cytosol] + H+ [cytosol] + Putrescine [cytosol] + Phosphate [cytosol] | several | 3.6.3.31 | peg_1378 and peg_1379 and peg_1381 and peg_1380 | -
Maltose-ABC transport | Maltose [extracellular space] + H2O [cytosol] + ATP [cytosol] → ADP [cytosol] + H+ [cytosol] + Maltose [cytosol] + Phosphate [cytosol] | several | 3.6.3.18, 3.6.3.19, 3.A.1.1.- | peg_660 and peg_661 and peg_658 and peg_659 | -
L-Glutamine-ABC transport | L-Glutamine [extracellular space] + H2O [cytosol] + ATP [cytosol] → ADP [cytosol] + H+ [cytosol] + L-Glutamine [cytosol] + Phosphate [cytosol] | several | 3.6.3.21, 7.4.2.1 | peg_572 | -
Choline-ABC transport | Choline [extracellular space] + H2O [cytosol] + ATP [cytosol] → Choline [cytosol] + ADP [cytosol] + H+ [cytosol] + Phosphate [cytosol] | several | - | peg_2504 or peg_268 or peg_2507 or peg_269 or peg_2506 or peg_2505 | -
Ferrichrome ABC transport | Ferrichrome [extracellular space] + H2O [cytosol] + ATP [cytosol] → ADP [cytosol] + Ferrichrome [cytosol] + H+ [cytosol] + Phosphate [cytosol] | several | - | peg_198 or peg_199 or peg_2196 or peg_282 or peg_283 or peg_284 or peg_285 or peg_2339 or peg_1214 or peg_1973 or peg_2195 or peg_2194 | -
Fe(III)dicitrate-ABC transport | Fe(III)dicitrate [extracellular space] + H2O [cytosol] + ATP [cytosol] → ADP [cytosol] + H+ [cytosol] + Fe(III)dicitrate [cytosol] + Phosphate [cytosol] | several | 3.6.3.34, 7.2.2.r | peg_158 | -
Choline ABC transport | Choline sulfate [extracellular space] + H2O [cytosol] + ATP [cytosol] → ADP [cytosol] + H+ [cytosol] + Choline sulfate [cytosol] + Phosphate [cytosol] | several | - | peg_2504 and peg_2507 and peg_2506 and peg_2505 | -
Vitamin ABC transport | H2O [cytosol] + ATP [cytosol] + Vitamin B12 [extracellular space] → Vitamin B12 [cytosol] + ADP [cytosol] + H+ [cytosol] + Phosphate [cytosol] | several | - | peg_157 | -
Thiamin-ABC transport | Thiamin [extracellular space] + H2O [cytosol] + ATP [cytosol] → ADP [cytosol] + Thiamin [cytosol] + H+ [cytosol] + Phosphate [cytosol] | several | 7.6.2.p | peg_1355 and peg_1354 | -
L-Arabinose-ABC transport | L-Arabinose [extracellular space] + H2O [cytosol] + ATP [cytosol] → ADP [cytosol] + H+ [cytosol] + L-Arabinose [cytosol] + Phosphate [cytosol] | several | - | peg_658 | -
Nickel-ABC transport | H2O [cytosol] + ATP [cytosol] + Ni2+ [extracellular space] → Ni2+ [cytosol] + ADP [cytosol] + H+ [cytosol] + Phosphate [cytosol] | several | 3.6.3.24, 7.2.2.i | peg_2255 | -
Spermidine-ABC transport | Spermidine [extracellular space] + H2O [cytosol] + ATP [cytosol] → ADP [cytosol] + H+ [cytosol] + Spermidine [cytosol] + Phosphate [cytosol] | several | 3.6.3.31 | peg_1378 and peg_1379 and peg_1381 and peg_1380 | -
Carnitine-ABC transport | Carnitine [extracellular space] + H2O [cytosol] + ATP [cytosol] → Carnitine [cytosol] + ADP [cytosol] + H+ [cytosol] + Phosphate [cytosol] | several | - | peg_2504 and peg_2507 and peg_2506 and peg_2505 | -
D-Methionine-ABC transport | D-Methionine [extracellular space] + H2O [cytosol] + ATP [cytosol] → D-Methionine [cytosol] + ADP [cytosol] + H+ [cytosol] + Phosphate [cytosol] | several | 7.4.2.j | peg_2515 | -
potassium transport out via proton antiport | K+ [cytosol] + H+ [extracellular space] ⇌ K+ [extracellular space] + H+ [cytosol] | several | 2.A.37.-.- | peg_1366 | -
EX_pro_L_e | L-Proline [extracellular space] ⇌ L-Proline [cytosol] | several | - | peg_113 | -
Na+:proline symport | L-Proline [extracellular space] + Na+ [extracellular space] ⇌ L-Proline [cytosol] + Na+ [cytosol] | several | - | peg_381 | -
L-proline transport in via proton symport | L-Proline [extracellular space] + H+ [extracellular space] ⇌ L-Proline [cytosol] + H+ [cytosol] | several | - | peg_113 | -
Orthophosphate-ABC transport | Phosphate [extracellular space] + H2O [cytosol] + ATP [cytosol] ⇌ ADP [cytosol] + H+ [cytosol] + 2 Phosphate [cytosol] | several | 3.6.3.27, 3.A.1.7.-, 7.3.2.1 | peg_1602 and peg_1605 and peg_1604 | -
L-Glutamate-ABC transport | L-Glutamate [extracellular space] + H2O [cytosol] + ATP [cytosol] → ADP [cytosol] + H+ [cytosol] + L-Glutamate [cytosol] + Phosphate [cytosol] | several | 3.6.3.21 | peg_573 | -
GLUt4i | L-Glutamate [extracellular space] + Na+ [extracellular space] ⇌ Na+ [cytosol] + L-Glutamate [cytosol] | several | - | peg_2441 or peg_2400 or peg_911 | -
GLUt2 | L-Glutamate [extracellular space] + H+ [extracellular space] ⇌ H+ [cytosol] + L-Glutamate [cytosol] | several | - | peg_2441 | -
D-Glucose-ABC transport | D-Glucose [extracellular space] + H2O [cytosol] + ATP [cytosol] → ADP [cytosol] + H+ [cytosol] + D-Glucose [cytosol] + Phosphate [cytosol] | several | 7.5.2.- | peg_658 | -
Heme-ABC transport | Heme [extracellular space] + H2O [cytosol] + ATP [cytosol] → ADP [cytosol] + H+ [cytosol] + Heme [cytosol] + Phosphate [cytosol] | several | - | peg_2196 or peg_1214 or peg_2195 or peg_2194 | -
Manganese-ABC transport | Mn2+ [extracellular space] + H2O [cytosol] + ATP [cytosol] → ADP [cytosol] + H+ [cytosol] + Mn2+ [cytosol] + Phosphate [cytosol] | several | 3.6.3.35, 3.A.1.15.-, 7.2.2.c | peg_178 and peg_179 and peg_183 | -
Zinc-ABC transport | Zn2+ [extracellular space] + H2O [cytosol] + ATP [cytosol] → ADP [cytosol] + H+ [cytosol] + Zn2+ [cytosol] + Phosphate [cytosol] | several | 3.A.1.15.-, 7.2.2.s | peg_1314 and peg_1313 | -
D-Fructose 6-phosphate transport via proton symport | H+ [extracellular space] + D-fructose-6-phosphate [extracellular space] ⇌ D-fructose-6-phosphate [cytosol] + H+ [cytosol] | several | - | FILLING | -
Tween 80 transport via proton symport | Tween 80 [extracellular space] + H+ [extracellular space] ⇌ Tween 80 [cytosol] + H+ [cytosol] | several | - | FILLING | -
cytochrome oxidase bo3 (ubiquinol-8: 2.5 protons) | Ubiquinol-8 [cytosol] + 2.5 H+ [cytosol] + 0.5 O2 [cytosol] → 2.5 H+ [extracellular space] + Ubiquinone-8 [cytosol] + H2O [cytosol] | several | - | peg_233 or peg_234 or peg_1235 or peg_1365 or peg_1364 or peg_1525 or peg_1238 or peg_1237 or peg_1236 | -
hydrogenase (ubiquinone-8: 2 protons) | H2 [cytosol] + 2 H+ [cytosol] + Ubiquinone-8 [cytosol] → 2 H+ [extracellular space] + Ubiquinol-8 [cytosol] | several | 1.18.99.1 | peg_1364 | -
D-Glucosamine transport via proton antiport | GLUM [extracellular space] + H+ [cytosol] ⇌ H+ [extracellular space] + GLUM [cytosol] | several | - | FILLING | -
arginine/ornithine antiporter | Ornithine [cytosol] + L-Arginine [extracellular space] ⇌ L-Arginine [cytosol] + Ornithine [extracellular space] | several | - | peg_1550 or peg_2086 | -
Uridine ion-coupled transport | Uridine [extracellular space] + H+ [extracellular space] ⇌ H+ [cytosol] + Uridine [cytosol] | several | - | FILLING | -
Fe3+-ABC transport | fe3 [extracellular space] + H2O [cytosol] + ATP [cytosol] → fe3 [cytosol] + ADP [cytosol] + H+ [cytosol] + Phosphate [cytosol] | several | 3.6.3.30, 7.2.2.e | UNIVERSAL | -
Uracil ion-coupled transport | H+ [extracellular space] + Uracil [extracellular space] ⇌ H+ [cytosol] + Uracil [cytosol] | several | 2.A.40.-.- | peg_1639 | -
magnesium transport via ABC system | Mg [extracellular space] + H2O [cytosol] + ATP [cytosol] → ADP [cytosol] + H+ [cytosol] + Mg [cytosol] + Phosphate [cytosol] | several | 3.6.3.2, 7.2.2.m | UNIVERSAL | -
L-lactate reversible transport via proton symport | H+ [extracellular space] + L-Lactate [extracellular space] ⇌ H+ [cytosol] + L-Lactate [cytosol] | several | - | peg_12 or peg_2423 | -
maltose transport via PEP:Pyr PTS | Maltose [extracellular space] + Phosphoenolpyruvate [cytosol] ⇌ maltose-6-phosphate [cytosol] + Pyruvate [cytosol] | several | - | peg_689 | -
mannitol transport via PEP:Pyr PTS | D-Mannitol [extracellular space] + Phosphoenolpyruvate [cytosol] ⇌ D-mannitol-1-phosphate [cytosol] + Pyruvate [cytosol] | several | - | peg_2152 and peg_2150 | -
D-mannose transport via PEP:Pyr PTS | Phosphoenolpyruvate [cytosol] + D-Mannose [extracellular space] ⇌ D-mannose-6-phosphate [cytosol] + Pyruvate [cytosol] | several | - | peg_2094 | -
Glucose-phosphotransferase (PTS) system | D-Glucose [extracellular space] + Phosphoenolpyruvate [cytosol] ⇌ D-glucose-6-phosphate [cytosol] + Pyruvate [cytosol] | several | - | peg_2599 or peg_1637 or peg_689 | -
Pyruvate transport via proton symport | H+ [extracellular space] + Pyruvate [extracellular space] ⇌ H+ [cytosol] + Pyruvate [cytosol] | several | - | FILLING | -
sucrose transport via PEP:Pyr PTS | Phosphoenolpyruvate [cytosol] + Sucrose [extracellular space] ⇌ 6-Phosphosucrose [cytosol] + Pyruvate [cytosol] | several | - | peg_2435 | -
Lactose transport via PEP:Pyr PTS | Phosphoenolpyruvate [cytosol] + LACT [extracellular space] ⇌ Lactose-6-phosphate [cytosol] + Pyruvate [cytosol] | several | - | peg_2210 and peg_2209 | -
N-Acetyl-D-glucosamine transport via PEP:Pyr PTS | Phosphoenolpyruvate [cytosol] + N-Acetyl-D-glucosamine [extracellular space] ⇌ N-Acetyl-D-glucosamine 6-phosphate [cytosol] + Pyruvate [cytosol] | several | - | peg_442 or peg_713 | -
Galactitol transport via PEP:Pyr PTS | Dulcose [extracellular space] + Phosphoenolpyruvate [cytosol] ⇌ Galactitol 1-phosphate [cytosol] + Pyruvate [cytosol] | several | - | peg_693 and peg_695 and peg_692 | -
trehalose transport via PEP:Pyr PTS | Phosphoenolpyruvate [cytosol] + TRHL [extracellular space] ⇌ Trehalose 6-phosphate [cytosol] + Pyruvate [cytosol] | several | - | peg_971 | -
Glucose-6-phosphate transport via phosphate antiport | D-glucose-6-phosphate [extracellular space] + 2 Phosphate [cytosol] ⇌ 2 Phosphate [extracellular space] + D-glucose-6-phosphate [cytosol] | several | - | peg_666 | -
Mannose-6-phosphate transport via phosphate antiport | D-mannose-6-phosphate [extracellular space] + 2 Phosphate [cytosol] ⇌ 2 Phosphate [extracellular space] + D-mannose-6-phosphate [cytosol] | several | - | peg_666 | -
Maltotriose transport via ABC system | Amylotriose [extracellular space] + H2O [cytosol] + ATP [cytosol] → ADP [cytosol] + H+ [cytosol] + Amylotriose [cytosol] + Phosphate [cytosol] | several | 3.6.3.18 | peg_660 and peg_661 and peg_658 and peg_659 | -
transport of 4-hydroxybenzyl alcohol [extraorganism-cytosol](passive) | 4-Hydroxy-benzylalcohol [extracellular space] ⇌ 4-Hydroxy-benzylalcohol [cytosol] | several | - | GAP | -
Fucose 1-phosphate transport via phosphate antiport | L-Fucose 1-phosphate [extracellular space] + 2 Phosphate [cytosol] ⇌ 2 Phosphate [extracellular space] + L-Fucose 1-phosphate [cytosol] | several | - | peg_666 | -
nitrite transport in via proton symport | H+ [extracellular space] + Nitrite [extracellular space] ⇌ Nitrite [cytosol] + H+ [cytosol] | several | - | peg_761 or peg_2445 or peg_2459 | -
Nitrate reductase (Menaquinol-8) | 2 H+ [cytosol] + Menaquinol 8 [cytosol] + Nitrate [cytosol] ⇌ Nitrite [cytosol] + Menaquinone 8 [cytosol] + 2 H+ [extracellular space] + H2O [cytosol] | several | - | peg_2452 or peg_2451 or peg_2450 or peg_2456 or peg_2453 | -
Nitrate reductase (Ubiquinol-8) | Ubiquinol-8 [cytosol] + 2 H+ [cytosol] + Nitrate [cytosol] ⇌ Nitrite [cytosol] + 2 H+ [extracellular space] + Ubiquinone-8 [cytosol] + H2O [cytosol] | several | 1.7.99.4 | peg_2452 and peg_2451 and peg_2450 and peg_2453 | -
nitrate transport in via proton symport | Nitrate [extracellular space] + H+ [extracellular space] ⇌ H+ [cytosol] + Nitrate [cytosol] | several | - | peg_2445 | -
L-methionine R-oxide transport via ABC system | L-methionine R-oxide [extracellular space] + H2O [cytosol] + ATP [cytosol] → ADP [cytosol] + H+ [cytosol] + L-methionine R-oxide [cytosol] + Phosphate [cytosol] | several | - | peg_2515 | -
magnesium transport in/out via permease (no H+) | Mg [extracellular space] → Mg [cytosol] | several | 1.A.35.-.- | peg_1185 or peg_2434 or peg_2402 | -
L-methionine S-oxide transport via ABC system | L-Methionine S-oxide [extracellular space] + H2O [cytosol] + ATP [cytosol] → ADP [cytosol] + H+ [cytosol] + L-Methionine S-oxide [cytosol] + Phosphate [cytosol] | several | - | peg_2515 | -
manganese transport in via proton symport | H+ [extracellular space] + Mn2+ [extracellular space] → H+ [cytosol] + Mn2+ [cytosol] | several | 2.A.55.-.- | peg_1384 | -
Cob(1)alamin transport via ABC system | Cbl [extracellular space] + H2O [cytosol] + ATP [cytosol] → ADP [cytosol] + H+ [cytosol] + Cbl [cytosol] + Phosphate [cytosol] | several | 3.6.3.33 | peg_157 | -
5-Aminopentanoate transport via proton symport | H+ [extracellular space] + 5-Aminopentanoate [extracellular space] ⇌ H+ [cytosol] + 5-Aminopentanoate [cytosol] | several | - | FILLING | -
maltohexaose transport via ABC system | Maltohexaose [extracellular space] + H2O [cytosol] + ATP [cytosol] → ADP [cytosol] + H+ [cytosol] + Maltohexaose [cytosol] + Phosphate [cytosol] | several | - | peg_660 and peg_661 and peg_658 and peg_659 | -
Tween 20 transport via proton symport | H+ [extracellular space] + Tween 20 [extracellular space] ⇌ Tween 20 [cytosol] + H+ [cytosol] | several | - | FILLING | -
Potassium ABC transporter | K+ [extracellular space] + H2O [cytosol] + ATP [cytosol] → K+ [cytosol] + ADP [cytosol] + H+ [cytosol] + Phosphate [cytosol] | several | 3.6.3.10, 3.6.3.12, 7.2.2.d | peg_2048 and peg_2047 and peg_2046 | -
2-Hydroxybutanoic acid transport via proton symport | H+ [extracellular space] + 2-Hydroxybutyrate [extracellular space] ⇌ 2-Hydroxybutyrate [cytosol] + H+ [cytosol] | several | - | FILLING | -
Thymidine ion-coupled transport | H+ [extracellular space] + Thymidine [extracellular space] ⇌ H+ [cytosol] + Thymidine [cytosol] | several | - | FILLING | -
Hypoxanthine ion-coupled transport | H+ [extracellular space] + HYXN [extracellular space] ⇌ HYXN [cytosol] + H+ [cytosol] | several | - | peg_2297 | -
Xanthine ion-coupled transport | H+ [extracellular space] + XAN [extracellular space] ⇌ XAN [cytosol] + H+ [cytosol] | several | 2.A.40.-.- | peg_916 | -
Xanthosine transport via proton symport | Xanthosine [extracellular space] + H+ [extracellular space] ⇌ H+ [cytosol] + Xanthosine [cytosol] | several | - | FILLING | -
Proton sodium antiport | H+ [cytosol] + Na+ [extracellular space] ⇌ Na+ [cytosol] + H+ [extracellular space] | several | - | peg_176 or peg_177 or peg_1103 or peg_172 or peg_1102 or peg_173 or peg_1101 or peg_174 or peg_2498 or peg_175 or peg_2354 or peg_1107 or peg_1106 or peg_1105 or peg_170 or peg_1104 or peg_171 | -
Guanine ion-coupled transport | Guanine [extracellular space] + H+ [extracellular space] ⇌ Guanine [cytosol] + H+ [cytosol] | several | - | FILLING | -
Potassium uptake | K+ [extracellular space] ⇌ K+ [cytosol] | several | 1.A.1.-.- | peg_891 | -
Biotin ABC transporter | H2O [cytosol] + ATP [cytosol] + BIOT [extracellular space] → ADP [cytosol] + H+ [cytosol] + BIOT [cytosol] + Phosphate [cytosol] | several | - | peg_2337 | -
CO2 transport via diffusion | CO2 [extracellular space] ⇌ CO2 [cytosol] | several | - | none (spontaneous) | -
O2 transport via diffusion | O2 [extracellular space] ⇌ O2 [cytosol] | several | - | none (spontaneous) | -
L-Pyroglutamic Acid transport in via proton symport | 5-Oxoproline [extracellular space] + H+ [extracellular space] ⇌ 5-Oxoproline [cytosol] + H+ [cytosol] | several | - | FILLING | -
D-Psicose transport in via proton symport | H+ [extracellular space] + D-Psicose [extracellular space] ⇌ D-Psicose [cytosol] + H+ [cytosol] | several | - | FILLING | -
L-Methionine ABC transport | L-Methionine [extracellular space] + H2O [cytosol] + ATP [cytosol] → ADP [cytosol] + H+ [cytosol] + L-Methionine [cytosol] + Phosphate [cytosol] | several | 3.6.3.22 | peg_2515 | -
Lactulose transport in via proton symport | H+ [extracellular space] + Lactulose [extracellular space] ⇌ Lactulose [cytosol] + H+ [cytosol] | several | - | FILLING | -
Sodium-alaninie symporter | L-Alanine [extracellular space] + Na+ [extracellular space] ⇌ L-Alanine [cytosol] + Na+ [cytosol] | several | - | peg_1188 | -
cytochrome oxidase bd (menaquinol-8: 2 protons) | 2 H+ [cytosol] + 0.5 O2 [cytosol] + Menaquinol 8 [cytosol] → Menaquinone 8 [cytosol] + 2 H+ [extracellular space] + H2O [cytosol] | several | - | peg_1365 or peg_1364 or peg_1525 | -
D-serine transport in/out via proton symport | H+ [extracellular space] + D-Serine [extracellular space] ⇌ D-Serine [cytosol] + H+ [cytosol] | several | 2.A.3.1.- | peg_2497 or peg_413 | -
riboflavin transport in/out via proton symport | Riboflavin [extracellular space] + H+ [extracellular space] ⇌ H+ [cytosol] + Riboflavin [cytosol] | several | - | peg_1755 | -
L-valine transport in via proton symport | L-Valine [extracellular space] + H+ [extracellular space] ⇌ L-Valine [cytosol] + H+ [cytosol] | several | - | peg_762 or peg_1624 or peg_637 | -
Urea transport via facilitate diffusion | Urea [extracellular space] ⇌ Urea [cytosol] | several | - | peg_2341 | -
sulfate transport in via proton symport | H+ [extracellular space] + Sulfate [extracellular space] ⇌ H+ [cytosol] + Sulfate [cytosol] | several | 2.A.53.-.- | UNIVERSAL | -
succinate transporter in/out via proton symport | H+ [extracellular space] + Succinate [extracellular space] ⇌ H+ [cytosol] + Succinate [cytosol] | several | 2.A.56.-.- | FILLING | -
FE3t4 | fe3 [extracellular space] → fe3 [cytosol] | several | - | peg_873 and peg_874 | -
ammonium transport out via K+ antiport | K+ [cytosol] + NH3 [extracellular space] ⇌ NH3 [cytosol] + K+ [extracellular space] | several | - | peg_1992 | -
HISt2 | H+ [extracellular space] + L-Histidine [extracellular space] ⇌ H+ [cytosol] + L-Histidine [cytosol] | several | - | FILLING | -
Branched chain amino acid:H+ symporter (Leucine) | H+ [extracellular space] + L-Leucine [extracellular space] ⇌ L-Leucine [cytosol] + H+ [cytosol] | several | - | peg_762 or peg_1624 or peg_637 | -
Branched chain amino acid:H+ symporter (Isoleucine) | H+ [extracellular space] + L-Isoleucine [extracellular space] ⇌ L-Isoleucine [cytosol] + H+ [cytosol] | several | - | peg_762 or peg_1624 or peg_637 | -
N-acetyl-D-mannosamine proton symport | N-Acetyl-D-mannosamine [extracellular space] + H+ [extracellular space] ⇌ H+ [cytosol] + N-Acetyl-D-mannosamine [cytosol] | several | - | FILLING | -
N-acetylneuraminate proton symport | H+ [extracellular space] + Neu5Ac [extracellular space] ⇌ Neu5Ac [cytosol] + H+ [cytosol] | several | - | FILLING | -
5-Methylthio-D-ribose transport in/out via proton symport | H+ [extracellular space] + 5-Methylthio-D-ribose [extracellular space] ⇌ 5-Methylthio-D-ribose [cytosol] + H+ [cytosol] | several | - | GAP | -
Ca ATPase | 2 Ca2+ [cytosol] + H2O [cytosol] + ATP [cytosol] ⇌ H+ [extracellular space] + ADP [cytosol] + 2 Ca2+ [extracellular space] + Phosphate [cytosol] | several | - | GAP | -
3'-CMP transport in via proton symport | H+ [extracellular space] + 3'-CMP [extracellular space] ⇌ H+ [cytosol] + 3'-CMP [cytosol] | several | - | FILLING | -
Guanosine 3'-phsophate transport in/out via proton symport | Gp [extracellular space] + H+ [extracellular space] ⇌ Gp [cytosol] + H+ [cytosol] | several | - | FILLING | -
Cysteine uptake | L-Cysteine [extracellular space] + H2O [cytosol] + ATP [cytosol] → L-Cysteine [cytosol] + ADP [cytosol] + H+ [cytosol] + Phosphate [cytosol] | several | 3.6.3.21 | peg_2469 | -
D-alanine transport in via proton symport | H+ [extracellular space] + D-Alanine [extracellular space] ⇌ H+ [cytosol] + D-Alanine [cytosol] | several | 2.A.3.1.- | peg_2497 or peg_413 | -
cobalt transport in/out via permease (no H+) | Co2+ [extracellular space] → Co2+ [cytosol] | several | - | peg_2434 or peg_2402 | -
chlorideion transport out via diffusion | Cl- [extracellular space] ⇌ Cl- [cytosol] | several | - | UNIVERSAL | -
D-Glucosamine 6-phosphate transport via proton symport | H+ [extracellular space] + D-Glucosamine phosphate [extracellular space] ⇌ H+ [cytosol] + D-Glucosamine phosphate [cytosol] | several | - | FILLING | -
Gly-Phe ABC transporters | H2O [cytosol] + Gly-Phe [extracellular space] + ATP [cytosol] → ADP [cytosol] + Gly-Phe [cytosol] + Phosphate [cytosol] | several | 3.A.1.5.- | peg_1143 or peg_1142 or peg_683 or peg_1151 or peg_652 or peg_1147 or peg_1146 or peg_1145 or peg_1144 or peg_1149 or peg_1148 or peg_1150 | -
choline transport via proton symport | H+ [extracellular space] + Choline [extracellular space] → Choline [cytosol] + H+ [cytosol] | several | - | peg_2080 | -
Gly-Try ABC transporters | H2O [cytosol] + ATP [cytosol] + Gly-Tyr [extracellular space] → ADP [cytosol] + Gly-Tyr [cytosol] + Phosphate [cytosol] | several | 3.A.1.5.- | peg_1143 or peg_1142 or peg_683 or peg_1151 or peg_652 or peg_1147 or peg_1146 or peg_1145 or peg_1144 or peg_1149 or peg_1148 or peg_1150 | -
N-Acetyl-L-glutamate transport via proton symport | 2 H+ [extracellular space] + N-Acetyl-L-glutamate [extracellular space] ⇌ 2 H+ [cytosol] + N-Acetyl-L-glutamate [cytosol] | several | - | FILLING | -
Gly-Cys ABC transporters | Gly-Cys [extracellular space] + H2O [cytosol] + ATP [cytosol] → Gly-Cys [cytosol] + ADP [cytosol] + Phosphate [cytosol] | several | 3.A.1.5.- | peg_1143 or peg_1142 or peg_683 or peg_1151 or peg_652 or peg_1147 or peg_1146 or peg_1145 or peg_1144 or peg_1149 or peg_1148 or peg_1150 | -
Gly-Leu ABC transporters | Gly-Leu [extracellular space] + H2O [cytosol] + ATP [cytosol] → ADP [cytosol] + Gly-Leu [cytosol] + Phosphate [cytosol] | several | 3.A.1.5.- | peg_1143 or peg_1142 or peg_683 or peg_1151 or peg_652 or peg_1147 or peg_1146 or peg_1145 or peg_1144 or peg_1149 or peg_1148 or peg_1150 | -
L-lysine reversible transport via proton symport | H+ [extracellular space] + L-Lysine [extracellular space] → L-Lysine [cytosol] + H+ [cytosol] | several | - | peg_399 | -
D-fructose transport in via proton symport | H+ [extracellular space] + D-Fructose [extracellular space] ⇌ D-Fructose [cytosol] + H+ [cytosol] | several | - | FILLING | -
alpha-ketoglutarate/malate transporter | 2-Oxoglutarate [cytosol] + L-Malate [extracellular space] ⇌ L-Malate [cytosol] + 2-Oxoglutarate [extracellular space] | several | - | peg_2252 | -
D-Mannosamine transport in via proton symport | H+ [extracellular space] + D-Mannosamine [extracellular space] ⇌ H+ [cytosol] + D-Mannosamine [cytosol] | several | - | FILLING | -
N-Acetyl-D-Galactosamine transport in via proton symport | H+ [extracellular space] + beta-Methylglucoside [extracellular space] ⇌ H+ [cytosol] + beta-Methylglucoside [cytosol] | several | - | FILLING | -
arsenobetaine transport in via proton symport | ARSENOBETAINE [extracellular space] + H+ [extracellular space] ⇌ ARSENOBETAINE [cytosol] + H+ [cytosol] | several | - | peg_1472 or peg_2204 | -
Arsenate transporter | Arsenate [cytosol] → Arsenate [extracellular space] | several | - | peg_488 | -
Tetrathionate transport in via proton symport | H+ [extracellular space] + Tetrathionate [extracellular space] ⇌ H+ [cytosol] + Tetrathionate [cytosol] | several | - | FILLING | -
Histamine transport in via proton symport | H+ [extracellular space] + Histamine [extracellular space] ⇌ H+ [cytosol] + Histamine [cytosol] | several | - | FILLING | -
D-galactose transport in via proton symport | H+ [extracellular space] + Galactose [extracellular space] ⇌ H+ [cytosol] + Galactose [cytosol] | several | - | FILLING | -
PIt6 | H+ [cytosol] + Phosphate [cytosol] → Phosphate [extracellular space] + H+ [extracellular space] | several | 2.A.20.-.- | peg_214 | -
formate transport in via proton symport | H+ [extracellular space] + Formate [extracellular space] ⇌ Formate [cytosol] + H+ [cytosol] | several | - | peg_761 or peg_2459 | -
H2Ot5 | H2O [cytosol] → H2O [extracellular space] | several | - | none (spontaneous) | -
iron (II) transport via ABC system | Fe2+ [extracellular space] + H2O [cytosol] + ATP [cytosol] → ADP [cytosol] + H+ [cytosol] + Fe2+ [cytosol] + Phosphate [cytosol] | several | - | peg_2610 or peg_1911 | -
INSt2r | Inosine [extracellular space] + H+ [extracellular space] ⇌ H+ [cytosol] + Inosine [cytosol] | several | - | FILLING | -
glycine transport in/out via proton symport | H+ [extracellular space] + Glycine [extracellular space] ⇌ Glycine [cytosol] + H+ [cytosol] | several | 2.A.3.1.- | peg_2497 or peg_413 | -
D-gluconate transport via proton symport | GLCN [extracellular space] + H+ [extracellular space] ⇌ GLCN [cytosol] + H+ [cytosol] | several | - | peg_2563 | -
glycerol-3-phosphate transport in via proton symport | Glycerol-3-phosphate [extracellular space] + H+ [extracellular space] ⇌ Glycerol-3-phosphate [cytosol] + H+ [cytosol] | several | - | peg_866 | -
betaine (glycine betaine) transport in/out via proton symport | H+ [extracellular space] + BET [extracellular space] ⇌ H+ [cytosol] + BET [cytosol] | several | 2.A.1.6.- | peg_1472 or peg_2204 | -
CMP transport in/out via proton symport | CMP [extracellular space] + H+ [extracellular space] ⇌ H+ [cytosol] + CMP [cytosol] | several | - | FILLING | -
Cobalamin uptake in via ABC transport | Vitamin B12r [extracellular space] + H2O [cytosol] + ATP [cytosol] → Vitamin B12r [cytosol] + ADP [cytosol] + H+ [cytosol] + Phosphate [cytosol] | several | 3.6.3.33 | peg_157 | -
Dipeptide transport via ABC system (ala-gln) | Ala-Gln [extracellular space] + H2O [cytosol] + ATP [cytosol] → ADP [cytosol] + H+ [cytosol] + Ala-Gln [cytosol] + Phosphate [cytosol] | several | 3.6.3.23, 3.A.1.5.- | peg_1143 or peg_1142 or peg_683 or peg_1151 or peg_652 or peg_1147 or peg_1146 or peg_1145 or peg_1144 or peg_1149 or peg_1148 or peg_1150 | -
Dipeptide transport via ABC system (ala-glu) | ala-L-glu-L [extracellular space] + H2O [cytosol] + ATP [cytosol] → ala-L-glu-L [cytosol] + ADP [cytosol] + H+ [cytosol] + Phosphate [cytosol] | several | 3.A.1.5.- | peg_1143 or peg_1142 or peg_683 or peg_1151 or peg_652 or peg_1147 or peg_1146 or peg_1145 or peg_1144 or peg_1149 or peg_1148 or peg_1150 | -
Dipeptide transport via ABC system (ala-gly) | L-alanylglycine [extracellular space] + H2O [cytosol] + ATP [cytosol] → ADP [cytosol] + H+ [cytosol] + L-alanylglycine [cytosol] + Phosphate [cytosol] | several | 3.6.3.23, 3.A.1.5.- | peg_1143 or peg_1142 or peg_683 or peg_1151 or peg_652 or peg_1147 or peg_1146 or peg_1145 or peg_1144 or peg_1149 or peg_1148 or peg_1150 | -
THRt2 | H+ [extracellular space] + L-Threonine [extracellular space] ⇌ H+ [cytosol] + L-Threonine [cytosol] | several | - | FILLING | -
Dipeptide transport via ABC system (ala-his) | H2O [cytosol] + ATP [cytosol] + Ala-His [extracellular space] → ADP [cytosol] + H+ [cytosol] + Ala-His [cytosol] + Phosphate [cytosol] | several | 3.6.3.23, 3.A.1.5.- | peg_1143 or peg_1142 or peg_683 or peg_1151 or peg_652 or peg_1147 or peg_1146 or peg_1145 or peg_1144 or peg_1149 or peg_1148 or peg_1150 | -
Deoxyribose transport via ABC system | Thyminose [extracellular space] + H2O [cytosol] + ATP [cytosol] → Thyminose [cytosol] + ADP [cytosol] + H+ [cytosol] + Phosphate [cytosol] | several | 3.6.3.17 | peg_717 | -
SERt2 | H+ [extracellular space] + L-Serine [extracellular space] ⇌ L-Serine [cytosol] + H+ [cytosol] | several | 2.A.42.-.- | peg_2497 or peg_413 | -
Dipeptide transport via ABC system (ala-leu) | Ala-Leu [extracellular space] + H2O [cytosol] + ATP [cytosol] → ADP [cytosol] + H+ [cytosol] + Ala-Leu [cytosol] + Phosphate [cytosol] | several | 3.6.3.23, 3.A.1.5.- | peg_1143 or peg_1142 or peg_683 or peg_1151 or peg_652 or peg_1147 or peg_1146 or peg_1145 or peg_1144 or peg_1149 or peg_1148 or peg_1150 | -
Dipeptide transport via ABC system (ala-thr) | ala-L-Thr-L [extracellular space] + H2O [cytosol] + ATP [cytosol] → ADP [cytosol] + H+ [cytosol] + ala-L-Thr-L [cytosol] + Phosphate [cytosol] | several | 3.A.1.5.- | peg_1143 or peg_1142 or peg_683 or peg_1151 or peg_652 or peg_1147 or peg_1146 or peg_1145 or peg_1144 or peg_1149 or peg_1148 or peg_1150 | -
Dipeptide transport via ABC system (gly-asn) | gly-asn-L [extracellular space] + H2O [cytosol] + ATP [cytosol] → ADP [cytosol] + gly-asn-L [cytosol] + H+ [cytosol] + Phosphate [cytosol] | several | 3.A.1.5.- | peg_1143 or peg_1142 or peg_683 or peg_1151 or peg_652 or peg_1147 or peg_1146 or peg_1145 or peg_1144 or peg_1149 or peg_1148 or peg_1150 | -
Dipeptide transport via ABC system (gly-gln) | H2O [cytosol] + ATP [cytosol] + Gly-Gln [extracellular space] → ADP [cytosol] + Gly-Gln [cytosol] + H+ [cytosol] + Phosphate [cytosol] | several | 3.6.3.23, 3.A.1.5.- | peg_1143 or peg_1142 or peg_683 or peg_1151 or peg_652 or peg_1147 or peg_1146 or peg_1145 or peg_1144 or peg_1149 or peg_1148 or peg_1150 | -
Dextrin transport in via proton symport | H+ [extracellular space] + Dextrin [extracellular space] ⇌ Dextrin [cytosol] + H+ [cytosol] | several | - | FILLING | -
Dipeptide transport via ABC system (gly-asp) | gly-asp-L [extracellular space] + H2O [cytosol] + ATP [cytosol] → gly-asp-L [cytosol] + ADP [cytosol] + H+ [cytosol] + Phosphate [cytosol] | several | 3.6.3.23 | peg_1143 or peg_1142 or peg_683 or peg_1151 or peg_652 or peg_1147 or peg_1146 or peg_1145 or peg_1144 or peg_1149 or peg_1148 or peg_1150 | -
Dipeptide transport via ABC system (gly-pro-L) | gly-pro-L [extracellular space] + H2O [cytosol] + ATP [cytosol] → ADP [cytosol] + H+ [cytosol] + gly-pro-L [cytosol] + Phosphate [cytosol] | several | 3.A.1.5.- | peg_1143 or peg_1142 or peg_683 or peg_1151 or peg_652 or peg_1147 or peg_1146 or peg_1145 or peg_1144 or peg_1149 or peg_1148 or peg_1150 | -
Dipeptide transport via ABC system (cgly) | H2O [cytosol] + ATP [cytosol] + Cys-Gly [extracellular space] → ADP [cytosol] + H+ [cytosol] + Cys-Gly [cytosol] + Phosphate [cytosol] | several | 3.6.3.23, 3.A.1.5.- | peg_1143 or peg_1142 or peg_683 or peg_1151 or peg_652 or peg_1147 or peg_1146 or peg_1145 or peg_1144 or peg_1149 or peg_1148 or peg_1150 | -
Dipeptide transport via ABC system (ala-asp) | ala-L-asp-L [extracellular space] + H2O [cytosol] + ATP [cytosol] → ala-L-asp-L [cytosol] + ADP [cytosol] + H+ [cytosol] + Phosphate [cytosol] | several | 3.6.3.23, 3.A.1.5.- | peg_1143 or peg_1142 or peg_683 or peg_1151 or peg_652 or peg_1147 or peg_1146 or peg_1145 or peg_1144 or peg_1149 or peg_1148 or peg_1150 | -
Dipeptide transport via ABC system (gly-glu) | H2O [cytosol] + ATP [cytosol] + gly-glu-L [extracellular space] → ADP [cytosol] + H+ [cytosol] + gly-glu-L [cytosol] + Phosphate [cytosol] | several | - | peg_1143 or peg_1142 or peg_683 or peg_1151 or peg_652 or peg_1147 or peg_1146 or peg_1145 or peg_1144 or peg_1149 or peg_1148 or peg_1150 | -
Dipeptide transport via ABC system (gly-met) | Gly-Met [extracellular space] + H2O [cytosol] + ATP [cytosol] → Gly-Met [cytosol] + ADP [cytosol] + H+ [cytosol] + Phosphate [cytosol] | several | 3.6.3.23, 3.A.1.5.- | peg_1143 or peg_1142 or peg_683 or peg_1151 or peg_652 or peg_1147 or peg_1146 or peg_1145 or peg_1144 or peg_1149 or peg_1148 or peg_1150 | -
Dipeptide transport via ABC system (met-ala) | met-L-ala-L [extracellular space] + H2O [cytosol] + ATP [cytosol] → met-L-ala-L [cytosol] + ADP [cytosol] + H+ [cytosol] + Phosphate [cytosol] | several | 3.A.1.5.- | peg_1143 or peg_1142 or peg_683 or peg_1151 or peg_652 or peg_1147 or peg_1146 or peg_1145 or peg_1144 or peg_1149 or peg_1148 or peg_1150 | -
D-Ribose ABC transport | D-Ribose [extracellular space] + H2O [cytosol] + ATP [cytosol] → ADP [cytosol] + D-Ribose [cytosol] + H+ [cytosol] + Phosphate [cytosol] | several | 3.6.3.17 | peg_717 and peg_718 | -
D-ribose transport out via ABC system | D-Ribose [cytosol] + H2O [cytosol] + ATP [cytosol] → D-Ribose [extracellular space] + ADP [cytosol] + H+ [cytosol] + Phosphate [cytosol] | several | 3.A.1.2.- | peg_717 | -
Copper transport via ABC system | H2O [cytosol] + Cu2+ [extracellular space] + ATP [cytosol] → ADP [cytosol] + H+ [cytosol] + Cu2+ [cytosol] + Phosphate [cytosol] | several | - | peg_2618 | -
Copper export via ATPase | H2O [cytosol] + ATP [cytosol] + Cu2+ [cytosol] → ADP [cytosol] + H+ [cytosol] + Cu2+ [extracellular space] + Phosphate [cytosol] | several | 3.6.3.-, 3.6.3.4, 3.A.3.-.- | peg_2618 | -

Genes: peg_1378, peg_1379, peg_1381, peg_1380, peg_660, peg_661, peg_658, peg_659, peg_572, peg_2504, peg_268, peg_2507, peg_269, peg_2506, peg_2505, peg_717, peg_718, peg_198, peg_199, peg_2196, peg_282, peg_283, peg_284, peg_285, peg_2339, peg_1214, peg_1973, peg_2195, peg_2194, peg_158, peg_157, peg_1355, peg_1354, peg_2255, peg_2515, peg_1366, peg_113, peg_1602, peg_1605, peg_1604, peg_573, peg_178, peg_179, peg_183, peg_1314, peg_1313, FILLING, peg_233, peg_234, peg_1235, peg_1365, peg_1364, peg_1525, peg_1238, peg_1237, peg_1236, peg_1550, peg_2086, peg_2452, peg_2451, peg_2450, peg_2456, peg_2453, UNIVERSAL, peg_1639, peg_12, peg_2423, peg_689, GAP, peg_666, peg_761, peg_2445, peg_2459, peg_1185, peg_2434, peg_2402, peg_2152, peg_2150, peg_2094, peg_1384, peg_2048, peg_2047, peg_2046, peg_2297, peg_916, peg_176, peg_177, peg_1103, peg_172, peg_1102, peg_173, peg_1101, peg_174, peg_2498, peg_175, peg_2354, peg_1107, peg_1106, peg_1105, peg_170, peg_1104, peg_171, peg_891, peg_381, peg_2337, peg_2599, peg_1637, peg_1188, peg_2497, peg_413, peg_1755, peg_762, peg_1624, peg_637, peg_2341, peg_2435, peg_873, peg_874, peg_2210, peg_2209, peg_1992, peg_2441, peg_2400, peg_911, peg_442, peg_713, peg_2469, peg_2618, peg_1143, peg_1142, peg_683, peg_1151, peg_652, peg_1147, peg_1146, peg_1145, peg_1144, peg_1149, peg_1148, peg_1150, peg_2080, peg_399, peg_2252, peg_1472, peg_2204, peg_488, peg_693, peg_695, peg_692, peg_214, peg_2610, peg_1911, peg_2563, peg_866, peg_971